One subsystem of Automatically generated from KEGG database (eljungqvist/eciGEL), a genome-scale metabolic model of an organism or community that the file does not name: 13 reactions and 13 genes.

1. 1-(5-phospho-D-ribosyl)-ATP:diphosphate phospho-alpha-D-ribosyl-transferase, EC 2.4.2.17
   Diphosphate + 1-(5-Phospho-D-ribosyl)-ATP <-> ATP + H+ + 5-Phospho-alpha-D-ribose 1-diphosphate  (cytosol)
   Genes: IB49_07530 or IB49_07535
   Rhea 18476; KEGG R01071
   Note: Included by getKEGGModelForOrganism (using HMMs)

2. 4,5-Dihydro-4-oxo-5-imidazolepropanoate hydro-lyase, EC 4.2.1.49
   4-Imidazolone-5-propanoate <-> H2O + Urocanate  (cytosol)
   Genes: IB49_17085
   Rhea 13104; KEGG R02914
   Note: Included by getKEGGModelForOrganism (using HMMs)

3. L-histidinol-phosphate phosphohydrolase, EC 3.1.3.15
   H2O + L-Histidinol phosphate -> Orthophosphate + L-Histidinol  (cytosol)
   Genes: IB49_07520 or IB49_05850 or IB49_03025
   Rhea 14468; KEGG R03013
   Note: Included by getKEGGModelForOrganism (using HMMs)

4. L-Histidinol:NAD+ oxidoreductase, EC 1.1.1.23
   NAD+ + L-Histidinol <-> NADH + H+ + L-Histidinal  (cytosol)
   Genes: IB49_07525
   Rhea 33802; KEGG R03012
   Note: Included by getKEGGModelForOrganism (using HMMs)

5. L-histidinal:NAD+ oxidoreductase, EC 1.1.1.23
   H2O + NAD+ + L-Histidinal -> NADH + 2 H+ + L-Histidine  (cytosol)
   Genes: IB49_07525
   Rhea 33806; KEGG R01163
   Note: Included by getKEGGModelForOrganism (using HMMs)

6. 5-Amino-2-oxopentanoate:2-oxoglutarate aminotransferase, EC 2.6.1.9
   2-Oxoglutarate + L-Histidinol phosphate <-> L-Glutamate + 3-(Imidazol-4-yl)-2-oxopropyl phosphate  (cytosol)
   Genes: IB49_03080
   Rhea 23747; KEGG R03243
   Note: Included by getKEGGModelForOrganism (using HMMs)

7. 5-[(5-phospho-1-deoxy-D-ribulos-1-ylamino)methylideneamino]-1-(5-phospho-beta-D-ribosyl)imidazole-4-carboxamide D-erythro-1-(imidazol-4-yl)glycerol 3-phosphate-lyase (L-glutamine-hydrolysing; 5-amino-1-(5-phospho-beta-D-ribosyl)imidazole-4-carboxamide-forming), EC 4.3.2.10
   L-Glutamine + N-(5'-Phospho-D-1'-ribulosylformimino)-5-amino-1-(5''-phospho-D-ribosyl)-4-imidazolecarboxamide <-> L-Glutamate + H+ + D-erythro-1-(Imidazol-4-yl)glycerol 3-phosphate + 1-(5'-Phosphoribosyl)-5-amino-4-imidazolecarboxamide  (cytosol)
   Genes: IB49_07500 or IB49_07510
   Rhea 24796; KEGG R04558
   Note: Included by getKEGGModelForOrganism (using HMMs)

8. D-erythro-1-(Imidazol-4-yl)glycerol 3-phosphate hydro-lyase, EC 4.2.1.19
   D-erythro-1-(Imidazol-4-yl)glycerol 3-phosphate -> H2O + 3-(Imidazol-4-yl)-2-oxopropyl phosphate  (cytosol)
   Genes: IB49_07520
   Rhea 11043; KEGG R03457
   Note: Included by getKEGGModelForOrganism (using HMMs)

9. Phosphoribosyl-ATP pyrophosphohydrolase, EC 3.6.1.31
   H2O + 1-(5-Phospho-D-ribosyl)-ATP <-> Diphosphate + 2 H+ + Phosphoribosyl-AMP  (cytosol)
   Genes: IB49_07495
   Rhea 22831; KEGG R04035
   Note: Included by getKEGGModelForOrganism (using HMMs)

10. 1-(5-phospho-D-ribosyl)-AMP 1,6-hydrolase, EC 3.5.4.19
   H2O + Phosphoribosyl-AMP <-> 5-(5-Phospho-D-ribosylaminoformimino)-1-(5-phosphoribosyl)-imidazole-4-carboxamide  (cytosol)
   Genes: IB49_07495
   Rhea 20052; KEGG R04037
   Note: Included by getKEGGModelForOrganism (using HMMs)

11. N-(5'-phospho-D-ribosylformimino)-5-amino-1- (5''-phospho-D-ribosyl)-4-imidazolecarboxamide ketol-isomerase;, EC 5.3.1.16
   5-(5-Phospho-D-ribosylaminoformimino)-1-(5-phosphoribosyl)-imidazole-4-carboxamide <-> N-(5'-Phospho-D-1'-ribulosylformimino)-5-amino-1-(5''-phospho-D-ribosyl)-4-imidazolecarboxamide  (cytosol)
   Genes: IB49_07505
   Rhea 15472; KEGG R04640
   Note: Included by getKEGGModelForOrganism (using HMMs)

12. Imidazole acetaldehyde:NAD+ oxidoreductase, EC 1.2.1.3
   H2O + NAD+ + Imidazole-4-acetaldehyde -> NADH + 2 H+ + Imidazole-4-acetate  (cytosol)
   Genes: IB49_05715
   Rhea 31062; KEGG R04065
   Note: Included by getKEGGModelForOrganism (using HMMs)

13. 3-Methylimidazole acetaldehyde:NAD+ oxidoreductase, EC 1.2.1.5
   H2O + NAD+ + Methylimidazole acetaldehyde -> NADH + H+ + Methylimidazoleacetic acid  (cytosol)
   Genes: IB49_05715
   KEGG R04996
   Note: Included by getKEGGModelForOrganism (using HMMs)

Genes: IB49_07530, IB49_07535, IB49_07525, IB49_17085, IB49_07520, IB49_05850, IB49_03025, IB49_03080, IB49_07495, IB49_05715, IB49_07500, IB49_07510, IB49_07505

Subsystem: Histidine metabolism